Mitochondrial transport - diffusion / artificial in Homo sapiens
Subsystem of S1SBMLmodel (stellaprins/Human1_RPE-PR), a genome-scale metabolic model of Homo sapiens. It holds 11 reactions.

reaction | equation | compartment | EC | gene rule | PMID
CO2tm: CO2tm CO2 transport (diffusion), mitochondrial | CO2 [cytosol] <-> CO2 [mitochondrion] | several | - | - | -
H2Otm: H2Otm H2O transport, mitochondrial | H2O [cytosol] <-> H2O [mitochondrion] | several | - | - | -
O2tm: O2tm O2 transport (diffusion) | Oxygen [cytosol] <-> Oxygen [mitochondrion] | several | - | - | -
GLYCtm: GLYCtm glycerol transport | Glycerol [cytosol] <-> Glycerol [mitochondrion] | several | - | - | -
CYANtm: CYANtm Cyanide transport via diffusion | Cyanide ion [cytosol] <-> Cyanide ion [mitochondrion] | several | - | - | -
TCYNTtmB_MitoCore: TCYNTtmB MitoCore Thiocyanate transport via diffusion (mitochondrial) | 0.82 Proton Motive Force [cytosol] + Thiocyanate [mitochondrion] <-> 0.82 Proton Motive Force [mitochondrion] + Thiocyanate [cytosol] | several | - | - | -
PCREATtmdiffirB_MitoCore: PCREATtmdiffirB MitoCore Phosphocreatine transport to/from mitochondria | 0.82 Proton Motive Force [cytosol] + Phosphocreatine [mitochondrion] <-> 0.82 Proton Motive Force [mitochondrion] + Phosphocreatine [cytosol] | several | - | - | -
r0838B_MitoCore: r0838B MitoCore Ammonia free diffusion | 0.82 Proton Motive Force [cytosol] + Ammonia [cytosol] <-> 0.82 Proton Motive Force [mitochondrion] + Ammonia [mitochondrion] | several | - | - | -
CREATtmdiffir: CREATtmdiffir Creatine transport to/from mitochondria | Creatine [cytosol] <-> Creatine [mitochondrion] | several | - | - | -
r0941: r0941 Bicarbonate diffusion | HCO3- [cytosol] <-> HCO3- [mitochondrion] | several | - | - | -
Biomasst_MitoCore: Biomasst MitoCore Biomass pseudo transport | Biomass [cytosol] <-> Biomass [mitochondrion] | several | - | - | -